Skeletal Muscle ['T3(81427)'] (ACabbia/tissueModels-distance): Blood Group Biosynthesis
Organism: an organism or community that the file does not name
7 reactions and 5 genes.
The model file names no subsystems; reactions are grouped by the subsystem or pathway that their identifiers have in BiGG, VMH, KEGG or MetaCyc, so a group may be only a fragment of its pathway.

1. UDP-GlcNAc:betaGal beta-1,3-N-acetylglucosaminyltransferase 5 (B3GNT51g)
   beta-D-galactosyl-(1->4)-beta-D-glucosyl-(1<->1)-N-acylsphingosine + UDP-N-acetyl-alpha-D-glucosamine(2-) -> N-acetyl-beta-D-glucosaminyl-(1->3)-beta-D-galactosyl-(1->4)-beta-D-glucosylceramide + H+ + UDP(3-)  (Golgi apparatus)
   Genes: HGNC:15684

2. Beta galactosyltransferase (B3GALTg)
   N-acetyl-beta-D-glucosaminyl-(1->3)-beta-D-galactosyl-(1->4)-beta-D-glucosylceramide + UDP-D-galactose(2-) -> Lc4Cer + H+ + UDP(3-)  (Golgi apparatus)

3. fucosyltransferase 3 (galactoside 3(4)-L-fucosyltransferase, Lewis blood group included) 1 (FUT31g)
   Lc4Cer + GDP-L-fucose(2-) -> Lea glycolipid + GDP(3-) + H+  (Golgi apparatus)
   Genes: HGNC:4014

4. UDP-GlcNAc:betaGal beta-1,3-N-acetylglucosaminyltransferase 3, Golgi apparatus (B3GNT310g)
   N-acetyl-beta-D-glucosaminyl-(1->3)-beta-D-galactosyl-(1->4)-beta-D-glucosylceramide + UDP-D-galactose(2-) -> beta-D-galactosyl-(1->4)-N-acetyl-beta-D-glucosaminyl-(1->3)-beta-D-galactosyl-(1->4)-beta-D-glucosylceramide + H+ + UDP(3-)  (Golgi apparatus)
   Genes: HGNC:13528

5. Alpha-(1,3)-fucosyltransferase (FUT91g)
   beta-D-galactosyl-(1->4)-N-acetyl-beta-D-glucosaminyl-(1->3)-beta-D-galactosyl-(1->4)-beta-D-glucosylceramide + GDP-L-fucose(2-) -> Lacto-N-fucopentaosyl III ceramide + GDP(3-) + H+  (Golgi apparatus)
   Genes: HGNC:4020

6. Type 2 lactosamine alpha-2,3-sialyltransferase (ST3GAL61g), EC 2.4.99.10
   CMP-N-acetyl-beta-neuraminate(2-) + beta-D-galactosyl-(1->4)-N-acetyl-beta-D-glucosaminyl-(1->3)-beta-D-galactosyl-(1->4)-beta-D-glucosylceramide -> alpha-Neup5NAc-(2->3)-beta-D-Galp-(1->4)-beta-D-GlcpNAc-(1->3)-beta-D-Galp-(1->4)-beta-D-Glcp-(1<->1')-Cer + CMP(2-)  (Golgi apparatus)
   Genes: HGNC:18080

7. Alpha-(1,3)-fucosyltransferase (FUT92g)
   alpha-Neup5NAc-(2->3)-beta-D-Galp-(1->4)-beta-D-GlcpNAc-(1->3)-beta-D-Galp-(1->4)-beta-D-Glcp-(1<->1')-Cer + GDP-L-fucose(2-) -> alpha-Neu5Ac-(2->3)-beta-D-Gal (1->4)-[alpha-L-Fuc-(1->3)]-beta-D-GlcNAc-(1->3)-beta-D-Gal-(1->4)-beta-D-Glc-(1<->1')-Cer + GDP(3-) + H+  (Golgi apparatus)
   Genes: HGNC:4020

Genes: HGNC:13528, HGNC:15684, HGNC:4014, HGNC:4020, HGNC:18080